AGORA2 Lactobacillus helveticus DSM 20075: NAD metabolism
Organism: Lactobacillus helveticus DSM 20075
7 reactions and 10 genes.
Reactions are grouped by the subsystem they have in other AGORA2 strains.

1. NAD Kinase (NADK), EC 2.7.1.23
   ATP + Nicotinamide adenine dinucleotide => ADP + proton + Nicotinamide adenine dinucleotide phosphate  (cytoplasm)
   Genes: 585520.4.peg.1775

2. NAD kinase (dTTP) (NADK2), EC 2.7.1.23
   dTTP + Nicotinamide adenine dinucleotide => dTDP + proton + Nicotinamide adenine dinucleotide phosphate  (cytoplasm)
   Genes: 585520.4.peg.1775

3. nicotinamidase (NNAM), EC 3.5.1.19
   Water + Nicotinamide => Nicotinate + Ammonium  (cytoplasm)
   Genes: 585520.4.peg.958

4. NAPRTase (NAPRT), EC 2.4.2.11
   proton + Nicotinate + 5-Phospho-alpha-D-ribose 1-diphosphate => Nicotinate D-ribonucleotide + Diphosphate  (cytoplasm)
   Genes: 585520.4.peg.1117 or 585520.4.peg.957

5. Nicotinate-Nucleotide Adenylyltransferase (NNATr), EC 2.7.7.1, 2.7.7.18
   ATP + proton + Nicotinate D-ribonucleotide => Deamino-NAD+ + Diphosphate  (cytoplasm)
   Genes: 585520.4.1335.peg

6. NAD synthase (nh3) (NADS1), EC 6.3.1.5, 6.3.5.1
   ATP + Deamino-NAD+ + Ammonium => AMP + proton + Nicotinamide adenine dinucleotide + Diphosphate  (cytoplasm)
   Genes: 585520.4.1116.peg

7. Nicotinate D-Ribonucleotide Phosphohydrolase (NT5C), EC 3.1.3.-, 3.1.3.5
   Water + Nicotinate D-ribonucleotide => Nicotinate D-ribonucleoside + hydrogenphosphate  (cytoplasm)
   Genes: (585520.4.peg.1055 and 585520.4.peg.1056) or (585520.4.peg.1731 and 585520.4.peg.1732)

Genes: 585520.4.peg.1775, 585520.4.1116.peg, 585520.4.peg.1117, 585520.4.peg.957, 585520.4.peg.958, 585520.4.1335.peg, 585520.4.peg.1055, 585520.4.peg.1056, 585520.4.peg.1731, 585520.4.peg.1732